Carbohydrates and related molecules in an organism or community that the file does not name
Subsystem of lane122s000542_bin.1.s (franciscozorrilla/soil_auxo), a genome-scale metabolic model of an organism or community that the file does not name. It holds 14 reactions and 8 genes.
The model file names no subsystems; reactions are grouped by the subsystem or pathway that their identifiers have in BiGG, VMH, KEGG or MetaCyc, so a group may be only a fragment of its pathway.

1. Aldehyde dehydrogenase  propanal  NAD
   H2O + NAD+ + Propanal -> 2 H+ + NADH + Propionate (n-C3:0)  (cytosol)
   Genes: NODE_7_length_231275_cov_158_784103_50

2. Aldehyde dehydrogenase  aminoacetaldehyde  NAD
   Aminoacetaldehyde C2H5NO + H2O + NAD+ -> Glycine + 2 H+ + NADH  (cytosol)
   Genes: NODE_7_length_231275_cov_158_784103_50

3. Aldehyde dehydrogenase  methylmalonate semialdehyde  NAD
   H2O + S Methylmalonate semialdehyde + NAD+ -> 2 H+ + Methylmalonate + NADH  (cytosol)
   Genes: NODE_7_length_231275_cov_158_784103_50

4. Aldehyde dehydrogenase  hexanal  NAD, EC 1.2.1.3, 1.2.1.36, 1.2.1.48, 1.2.1.5
   H2O + Hexanal + NAD+ -> 2 H+ + Hexanoate (n-C6:0) + NADH  (cytosol)
   Genes: NODE_7_length_231275_cov_158_784103_50

5. Arabinose reductase, EC 1.1.1.2, 1.1.1.21
   L-Arabinose + H+ + NADPH <-> L Arabinitol + NADP+  (cytosol)
   Genes: NODE_12_length_97434_cov_187_317070_87 or NODE_5_length_236978_cov_173_385697_197

6. Beta glucosidase  cellobiose, EC 3.2.1.21, 3.2.1.74
   Cellobiose + H2O -> 2 D-Glucose  (extracellular space)
   Genes: NODE_2_length_640104_cov_155_374550_4

7. Beta glucosidase  methyl alpha D glucoside, EC 3.2.1.21
   H2O + Alpha Methyl D glucoside -> D-Glucose + Methanol  (extracellular space)
   Genes: NODE_2_length_640104_cov_155_374550_4

8. Beta glucosidase, EC 3.2.1.21
   H2O + Beta Methylglucoside -> D-Glucose + Methanol  (extracellular space)
   Genes: NODE_2_length_640104_cov_155_374550_4

9. FORAMD, EC 3.5.1.49
   Formamide + H2O -> Formate + Ammonium  (cytosol)
   Genes: NODE_2_length_640104_cov_155_374550_79 or NODE_3_length_309738_cov_197_104995_291

10. Gluconokinase, EC 2.7.1.12
   ATP + D Gluconate <-> 6-Phospho-D-gluconate + ADP + H+  (cytosol)

11. Inositol catabolic reactions  lumped
   2-Inosose + ATP -> ADP + Dihydroxyacetone phosphate + 2 H+ + Malonate semialdehyde  (cytosol)

12. Alpha N arabinofuranosidase
   Alpha L Arabinan + 3 H2O -> 3 L-Arabinose  (extracellular space)
   Genes: NODE_4_length_302355_cov_185_326345_213

13. Methyl cis aconitase
   2-Methylcitrate <-> Methylisocitrate  (cytosol)

14. Salicin 6 phosphate glucohydrolase, EC 3.2.1.86
   H2O + Salicin 6-phosphate -> 2 Hydroxymethyl phenol + D-Glucose 6-phosphate  (cytosol)
   Genes: NODE_13_length_95613_cov_165_162986_68 or NODE_2_length_640104_cov_155_374550_4